One subsystem of AGORA2 Bifidobacterium breve MCC 1094, a genome-scale metabolic model of Bifidobacterium breve MCC 1094, version 2.01: 8 reactions and 5 genes.

1. dihydrodipicolinate synthase, EC 4.3.3.7
   L-Aspartate 4-semialdehyde + Pyruvate => 2,3-Dihydrodipicolinate + 2 H2O + H+  (cytosol)

2. dihydrodipicolinate reductase (NADPH), EC 1.3.1.26
   2,3-Dihydrodipicolinate + H+ + NADPH => NADP+ + 2,3,4,5-Tetrahydrodipicolinate  (cytosol)

3. tetrahydrodipicolinate succinylase, EC 2.3.1.117
   H2O + Succinyl-CoA + 2,3,4,5-Tetrahydrodipicolinate => CoA + N-Succinyl-2-L-amino-6-oxoheptanedioate  (cytosol)
   Genes: BBM1094_RS09090

4. succinyldiaminopimelate transaminase, EC 2.6.1.17
   2-Oxoglutarate + N-Succinyl-LL-2,6-diaminoheptanedioate <=> L-glutamate + N-Succinyl-2-L-amino-6-oxoheptanedioate  (cytosol)
   Genes: BBM1094_RS03670

5. L-2-Amino-6-oxopimelate conversion to 2,3,4,5-Tetrahydrodipicolinate (spontaneous)
   L-2-Amino-6-oxopimelate => H2O + H+ + 2,3,4,5-Tetrahydrodipicolinate  (cytosol)

6. succinyl-diaminopimelate desuccinylase, EC 3.5.1.18
   H2O + N-Succinyl-LL-2,6-diaminoheptanedioate => LL-2,6-Diaminoheptanedioate + Succinate  (cytosol)
   Genes: BBM1094_RS00965

7. diaminopimelate epimerase, EC 5.1.1.7
   LL-2,6-Diaminoheptanedioate <=> meso-2,6-Diaminoheptanedioate  (cytosol)
   Genes: BBM1094_RS03870

8. diaminopimelate decarboxylase, EC 4.1.1.20
   meso-2,6-Diaminoheptanedioate + H+ => CO2 + L-lysine  (cytosol)
   Genes: BBM1094_RS00880

Genes: BBM1094_RS00880, BBM1094_RS03870, BBM1094_RS00965, BBM1094_RS03670, BBM1094_RS09090

Subsystem: Lysine metabolism